Miscellaneous in Enterococcus faecium C68
Subsystem of AGORA2 Enterococcus faecium C68, a genome-scale metabolic model of Enterococcus faecium C68, version 2.01. It holds 12 reactions and 22 genes.

- Amide + H2O <=> R total + Ammonium in the cytosol. Amide hydrolase, encoded by EFXG_RS11245 or (WP_002287105.1 or EFXG_RS10385).
- L-arginine + Glyceraldehyde 3-phosphate <=> H+ + L-N2-(2-Carboxyethyl)arginine + phosphate in the cytosol. D-Glyceraldehyde 3-phosphate phosphatase, encoded by EFXG_RS04300 or E6A31_RS03120 or WP_002289003.1 or EFXG_RS11155.
- CO2 + H2O <=> H+ + Bicarbonate in the cytosol. Carboxylic Acid Dissociation (EC 4.2.1.1), encoded by WP_002288887.1. MetaNetX MNXR2856.
- tRNA-Containing-N7-Methylguanine + S-Adenosyl-L-homocysteine + H+ <=> tRNA-Guanine + S-Adenosyl-L-methionine in the cytosol. S-Adenosyl-L-Methionine:tRNA Guanine N7-Methyltransferase; (EC 2.1.1.33), encoded by WP_002286932.1. Rhea 42711; KEGG R00600.
- 2-Hydroxymethylnaphthalene + NAD+ <=> 2-Naphthaldehyde + H+ + NADH in the cytosol. alcohol:NAD+ oxidoreductase, encoded by EFXG_RS12310 or E6A31_RS13330 or E6A31_RS02965 or E6A31_RS07060 or E6A31_RS07065 or WP_002317076.1 or EFXG_RS02155.
- 1-Hydroxymethylnaphthalene + NAD+ <=> 1-Naphthaldehyde + H+ + NADH in the cytosol. alcohol:NAD+ oxidoreductase, encoded by WP_002317076.1 or EFXG_RS02155 or EFXG_RS12310 or E6A31_RS13330 or E6A31_RS02965 or E6A31_RS07065 or E6A31_RS07060.
- Primary alcohol + NAD+ <=> Aldehyde + H+ + NADH in the cytosol. primary_alcohol:NAD+ oxidoreductase, encoded by EFXG_RS02155 or WP_002317076.1 or E6A31_RS13330 or EFXG_RS12310 or E6A31_RS07060 or E6A31_RS07065 or E6A31_RS02965.
- [Acetyl-CoA carboxylase] phosphate + H2O <=> [Acetyl-CoA carboxylase] + H+ + phosphate in the cytosol. [Acetyl-CoA carboxylase] phosphate phosphohydrolase, encoded by WP_002317063.1.
- Hydrogen peroxide + methanol => formaldehyde + 2 H2O in the cytosol. Peroxidase (Multiple Substrates) (EC 1.11.1.21, 1.11.1.6, 1.11.1.7), encoded by EFXG_RS03335. Rhea 30694; KEGG R00602; MetaNetX MNXR103159.
- Secondary alcohol + NAD+ <=> H+ + Ketone + NADH in the cytosol. Secondary_alcohol:NAD+ oxidoreductase, encoded by EFXG_RS02155 or WP_002317076.1 or E6A31_RS13330 or EFXG_RS12310 or E6A31_RS07060 or E6A31_RS07065 or E6A31_RS02965.
- D-tagatofuranose 6-phosphate(2-) + CTP <=> D-tagatofuranose 1,6-bisphosphate(4-) + CDP + H+ in the cytosol. CTP:D-Tagatose 6-Phosphate 1-Phosphotransferase, encoded by EFXG_RS03030 or EFXG_RS03870 or EFXG_RS02235 or E6A31_RS02690. MetaNetX MNXR105355.
- D-tagatofuranose 6-phosphate(2-) + ITP(3-) <=> D-tagatofuranose 1,6-bisphosphate(4-) + H+ + IDP(3-) in the cytosol. ITP:D-Tagatose 6-Phosphate 1-Phosphotransferase, encoded by EFXG_RS03030 or E6A31_RS02690 or EFXG_RS02235 or EFXG_RS03870. MetaNetX MNXR105356.

Genes: EFXG_RS11245, WP_002287105.1, EFXG_RS10385, EFXG_RS04300, E6A31_RS03120, WP_002289003.1, EFXG_RS11155, WP_002288887.1, WP_002286932.1, EFXG_RS12310, E6A31_RS13330, E6A31_RS02965, E6A31_RS07060, E6A31_RS07065, WP_002317076.1, EFXG_RS02155, WP_002317063.1, EFXG_RS03335, EFXG_RS03030, EFXG_RS03870, EFXG_RS02235, E6A31_RS02690